hydrogen sulfide biosynthesis II (mammalian) in Bifidobacterium longum NCC2705
Subsystem of Generated by homology with MetaCyc database (JunGeng/Microbiota-D3), a genome-scale metabolic model of Bifidobacterium longum NCC2705. It holds 3 reactions and 1 gene.

1. L-serine beta-synthase, EC 4.2.1.22
   L-cysteine + H2O -> hydrogen sulfide + L-serine  (system)
   Genes: NP_696325.1
   Evidence: PMID 23600844

2. cystathionine beta-synthase;L-cystathionine synthase, EC 4.2.1.22
   L-cysteine + L-homocysteine -> hydrogen sulfide + L-cystathionine  (system)
   Genes: NP_696325.1

3. lanthionine synthase;lanthionine beta-synthase, EC 4.2.1.22
   2 L-cysteine -> lanthionine + hydrogen sulfide  (system)
   Genes: NP_696325.1